# Cardiolipin Biosynthesis CL(16:1(9Z)/18:1(9Z)/22:6(4Z,7Z,10Z,13Z,16Z,19Z)/18:0) (SMP0641021)

Organism: Rattus norvegicus
Category: Metabolite Pathway / Metabolic
Propagated by homology from SMP0210174

## Description
Cardiolipin (CL) is an important component of the inner mitochondrial membrane where it constitutes about 20% of the total lipid composition. It is essential for the optimal function of numerous enzymes that are involved in mitochondrial energy metabolism (Wikipedia). Cardiolipin biosynthesis occurs mainly in the mitochondria, but there also exists an alternative synthesis route for CDP-diacylglycerol that takes place in the endoplasmic reticulum. This second route may supplement this pathway. All membrane-localized enzymes are coloured dark green in the image. First, dihydroxyacetone phosphate (or glycerone phosphate) from glycolysis is used by the cytosolic enzyme glycerol-3-phosphate dehydrogenase [NAD(+)] to synthesize sn-glycerol 3-phosphate. Second, the mitochondrial outer membrane enzyme glycerol-3-phosphate acyltransferase esterifies an acyl-group to the sn-1 position of sn-glycerol 3-phosphate to form 1-acyl-sn-glycerol 3-phosphate (lysophosphatidic acid or LPA). Third, the enzyme 1-acyl-sn-glycerol-3-phosphate acyltransferase converts LPA into phosphatidic acid (PA or 1,2-diacyl-sn-glycerol 3-phosphate) by esterifying an acyl-group to the sn-2 position of the glycerol backbone. PA is then transferred to the inner mitochondrial membrane to continue cardiolipin synthesis. Fourth, magnesium-dependent phosphatidate cytidylyltransferase catalyzes the conversion of PA into CDP-diacylglycerol. Fifth, CDP-diacylglycerol--glycerol-3-phosphate 3-phosphatidyltransferase synthesizes phosphatidylglycerophosphate (PGP). Sixth, phosphatidylglycerophosphatase and protein-tyrosine phosphatase dephosphorylates PGP to form phosphatidylglycerol (PG). Last, cardiolipin synthase catalyzes the synthesis of cardiolipin by transferring a phosphatidyl group from a second CDP-diacylglycerol to PG. It requires a divalent metal cation cofactor.

## References
PMID 15057822, PMID 22673903, PMID 15489334, PMID 15632090